Aminobenzoate degradation in Puniceispirillum marinum (strain IMCC1322)
Subsystem of Path2Models BMID000000140445, a genome-scale metabolic model of Puniceispirillum marinum (strain IMCC1322). It holds 18 reactions and 19 genes.
The model assigns no subsystems; reactions are grouped by the KEGG pathway of their KEGG reaction, so a group may be only a fragment of its pathway. Arrows are two-way because the pipeline did not curate directions.

1. (S)-3-Hydroxybutanoyl-CoA hydro-lyase (MNXR1863_i), EC 4.2.1.-, 4.2.1.116, 4.2.1.17, 4.2.1.55
   H2O + crotonoyl-CoA(4-) <=> (S)-3-hydroxybutanoyl-CoA(4-)  (intracellular)
   Genes: SAR116_0556

2. benzamide hydro-lyase (MNXR10761_i), EC 4.2.1.84
   H2O + benzonitrile <=> benzamide  (intracellular)
   Genes: SAR116_1730

3. Gallate:oxygen 4,5-oxidoreductase (decyclizing) (MNXR18942_i), EC 1.13.11.57, 1.13.11.8
   2 H(+) + (1E)-4-oxobut-1-ene-1,2,4-tricarboxylate <=> dioxygen + gallate  (intracellular)
   Genes: SAR116_0935 or SAR116_0936

4. Protocatechuate:oxygen 4,5-oxidoreductase (decyclizing) (MNXR56771_i), EC 1.13.11.8
   H(+) + 4-Carboxy-2-hydroxymuconate semialdehyde <=> 3,4-dihydroxybenzoate + dioxygen  (intracellular)
   Genes: SAR116_0935 or SAR116_0936 or MetaCyc_GI1I_949_MONOMER or MetaCyc_GI1I_950_MONOMER

5. vanillate:oxygen oxidoreductase (demethylating) (MNXR5340_i), EC 1.14.13.82
   H2O + 3,4-dihydroxybenzoate + formaldehyde + NAD(+) <=> H(+) + NADH(2-) + dioxygen + vanillate  (intracellular)
   Genes: SAR116_0341 or SAR116_1717 or MetaCyc_GI1I_347_MONOMER or MetaCyc_GI1I_1740_MONOMER

6. 2-hydroxy-2-hydropyrone-4,6-dicarboxylate:NAD+ 6-oxidoreductase (MNXR15621_i), EC 1.1.1.312, 1.2.1.45
   H(+) + NADH(2-) + 2-oxo-2H-pyran-4,6-dicarboxylate <=> 4-carboxy-2-hydroxymuconate semialdehyde hemiacetal + NAD(+)  (intracellular)
   Genes: SAR116_0937

7. 4-carboxy-2-hydroxymuconate semialdehyde hemiacetal:NADP+ 2-oxidoreductase (MNXR15622_i), EC 1.1.1.312, 1.2.1.45
   H(+) + 2-oxo-2H-pyran-4,6-dicarboxylate + NADPH <=> 4-carboxy-2-hydroxymuconate semialdehyde hemiacetal + NADP(+)  (intracellular)
   Genes: SAR116_0937 or MetaCyc_GI1I_951_MONOMER

8. 2-Hydroxy-2-hydropyrone-4,6-dicarboxylate lyase (decyclizing) (MNXR59655_i), EC 5.5.1.1
   4-carboxy-2-hydroxymuconate semialdehyde hemiacetal <=> 4-Carboxy-2-hydroxymuconate semialdehyde  (intracellular)
   Genes: SAR116_0937

9. Anthranilate,NADPH:oxygen oxidoreductase (1,2-hydroxylating, deaminating, decarboxylating) (MNXR5836_i), EC 1.14.12.1
   3 H(+) + anthranilate + dioxygen + NADPH <=> CO(2) + NH4(+) + catechol + NADP(+)  (intracellular)
   Genes: SAR116_2170 or MetaCyc_GI1I_2138_MONOMER

10. Anthranilate,NADH:oxygen oxidoreductase (1,2-hydroxylating, deaminating, decarboxylating) (MNXR6101_i), EC 1.14.12.1
   3 H(+) + NADH(2-) + anthranilate + dioxygen <=> CO(2) + NH4(+) + catechol + NAD(+)  (intracellular)
   Genes: SAR116_2170

11. phenol,NADPH:oxogen oxidoreductase (2-hydroxylating) (MNXR7488_i), EC 1.14.13.7
   H(+) + phenol + dioxygen + NADPH <=> catechol + H2O + NADP(+)  (intracellular)
   Genes: SAR116_2504 or MetaCyc_GI1I_2539_MONOMER

12. vanillin:NAD oxidoreductase (MNXR5336_i), EC 1.2.1.67
   H2O + vanillin + NAD(+) <=> 2 H(+) + NADH(2-) + vanillate  (intracellular)
   Genes: MetaCyc_GI1I_1444_MONOMER

13. R07668 (MNXR60471_i), EC 2.1.1.-
   H(+) + cob(I)alamin + vanillate <=> 3,4-dihydroxybenzoate + Methylcobalamin  (intracellular)
   Genes: SAR116_0341 or SAR116_1717

14. RXN-2.c (MNXR22490_i), EC 2.1.1.-
   3,4-dihydroxybenzoate + 5-methyltetrahydrofolate(2-) <=> (6S)-5,6,7,8-tetrahydrofolate + vanillate  (intracellular)
   Genes: SAR116_0341 or SAR116_1717

15. 3-O-Methylgallate:oxygen 4,5-oxidoreductase (decyclizing) (MNXR15623_i), EC 1.13.11.-, 1.13.11.8
   H(+) + 2-oxo-2H-pyran-4,6-dicarboxylate + methanol <=> 3-O-methylgallate + dioxygen  (intracellular)
   Genes: SAR116_0935 or SAR116_0936

16. 3-O-methylgallate:oxygen 3,4-oxidoreductase (decyclizing) (MNXR18741_i), EC 1.13.11.-, 1.13.11.8
   H(+) + 4-carboxy-2-hydroxy-6-methoxy-6-oxohexa-2,4-dienoate <=> 3-O-methylgallate + dioxygen  (intracellular)
   Genes: SAR116_0935 or SAR116_0936

17. mandelate racemase (MNXR6778_i), EC 5.1.2.2
   (S)-mandelate <=> (R)-mandelate  (intracellular)
   Genes: MetaCyc_GI1I_1819_MONOMER

18. 2-pyrone-4,6-dicarboxylate lactonohydrolase (MNXR22516_i), EC 3.1.1.57
   H(+) + (1E)-4-oxobut-1-ene-1,2,4-tricarboxylate <=> 2-oxo-2H-pyran-4,6-dicarboxylate + H2O  (intracellular)
   Genes: MetaCyc_GI1I_953_MONOMER

Genes: SAR116_0556, SAR116_0935, SAR116_0936, MetaCyc_GI1I_949_MONOMER, MetaCyc_GI1I_950_MONOMER, SAR116_0937, MetaCyc_GI1I_951_MONOMER, SAR116_0341, SAR116_1717, MetaCyc_GI1I_347_MONOMER, MetaCyc_GI1I_1740_MONOMER, SAR116_2170, MetaCyc_GI1I_2138_MONOMER, SAR116_2504, MetaCyc_GI1I_2539_MONOMER, SAR116_1730, MetaCyc_GI1I_1444_MONOMER, MetaCyc_GI1I_1819_MONOMER, MetaCyc_GI1I_953_MONOMER